Pathway: Homologous recombination - Sphingomonas sp. AAP5
KEGG pathway saap03440
Organism: Sphingomonas sp. AAP5 (Prokaryotes > Bacteria > Alphaproteobacteria > Sphingomonas)
Genes are placed on KEGG's reference pathway by orthology. The organism may not use every step.
Class: Genetic Information Processing > Replication and repair

Homologous recombination (HR) is essential for the accurate repair of DNA double-strand breaks (DSBs), potentially lethal lesions. HR takes place in the late S-G2 phase of the cell cycle and involves the generation of a single-stranded region of DNA, followed by strand invasion, formation of a Holliday junction, DNA synthesis using the intact strand as a template, branch migration and resolution. It is investigated that RecA/Rad51 family proteins play a central role. The breast cancer susceptibility protein Brca2 and the RecQ helicase BLM (Bloom syndrome mutated) are tumor suppressors that maintain genome integrity, at least in part, through HR.

## Genes
recJ (E2E30_10110): (GenBank) single-stranded-DNA-specific exonuclease RecJ [K07462; EC 3.1.-.-]
ssb (E2E30_15280): (GenBank) single-stranded DNA-binding protein [K03111]
E2E30_19155: single-stranded DNA-binding protein [K03111]
E2E30_19755: single-stranded DNA-binding protein [K03111]
E2E30_20120: single-stranded DNA-binding protein [K03111]
recF (E2E30_15840): (GenBank) DNA replication/repair protein RecF [K03629]
E2E30_11080: DNA repair protein RecO [K03584]
recR (E2E30_05885): (GenBank) recombination protein RecR [K06187]
recA (E2E30_07055): (GenBank) recombinase RecA [K03553]
polA (E2E30_15675): (GenBank) DNA polymerase I [K02335; EC 2.7.7.7]
ruvA (E2E30_13985): (GenBank) Holliday junction branch migration protein RuvA [K03550]
ruvB (E2E30_13970): (GenBank) Holliday junction branch migration DNA helicase RuvB [K03551; EC 5.6.2.4]
ruvC (E2E30_13990): (GenBank) crossover junction endodeoxyribonuclease RuvC [K01159; EC 3.1.21.10]
recG (E2E30_04155): (GenBank) ATP-dependent DNA helicase RecG [K03655; EC 5.6.2.4]
E2E30_08895: transcriptional regulator [K03655; EC 5.6.2.4]
dnaE (E2E30_05800): (GenBank) DNA polymerase III subunit alpha [K02337; EC 2.7.7.7]
E2E30_15830: DNA polymerase III subunit beta [K02338; EC 2.7.7.7]
E2E30_01970: DNA polymerase III subunit gamma/tau [K02343; EC 2.7.7.7]
E2E30_15000: DNA polymerase III subunit delta [K02340; EC 2.7.7.7]
E2E30_06200: DNA polymerase III subunit delta' [K02341; EC 2.7.7.7]
E2E30_06795: transposase [K02342; EC 2.7.7.7]
dnaQ (E2E30_15430): (GenBank) DNA polymerase III subunit epsilon [K02342; EC 2.7.7.7]
E2E30_19395: transposase [K02342; EC 2.7.7.7]
E2E30_06020: DNA polymerase III subunit chi [K02339; EC 2.7.7.7]
E2E30_00895: primosomal protein N' [K04066; EC 5.6.2.4]
